One subsystem of EMBL GEMs Ralstonia pickettii 12J, a genome-scale metabolic model of Ralstonia pickettii 12J: 6 reactions and 8 genes.
The model file names no subsystems; reactions are grouped by the subsystem or pathway that their identifiers have in BiGG, VMH, KEGG or MetaCyc, so a group may be only a fragment of its pathway.

- 3-(4-Hydroxyphenyl)pyruvate + O2 → CO2 + Homogentisate in the cytosol. 4 Hydroxyphenylpyruvateoxygen oxidoreductase (EC 1.13.11.27), encoded by WP_012436641.1.
- O2 + Homogentisate → H+ + 4 Maleylacetoacetate in the cytosol. Homogentisateoxygen 1 2 oxidoreductase  decyclizing (EC 1.13.11.5), encoded by WP_012430499.1.
- 4 Maleylacetoacetate → 4 Fumarylacetoacetate in the cytosol. Maleylacetoacetate isomerase (EC 5.2.1.2), encoded by WP_009239192.1.
- H2O + 4 Fumarylacetoacetate → Acetoacetate + Fumarate + H+ in the cytosol. Fumarylacetoacetase (EC 3.7.1.2), encoded by WP_012430500.1.
- 2-Hydroxyhepta-2-4-dienedioate ⇌ 2-Oxohept-3-ene-1,7-dioate in the cytosol. 2-hydroxyhepta-2,4-diene-1,7-dioate isomerase, encoded by D7S52_RS03280 [WP_004627818_1] or WP_012435911.1 or WP_012435912.1.
- H2O + 2-Oxohept-3-ene-1,7-dioate → 2,4-Dihydroxyhept-2-enedioate in the cytosol. 2-oxo-hept-3-ene-1,7-dioate hydratase (EC 4.2.1.-), encoded by WP_012435907.1.

Subsystem: Tyrosine metabolism